Pathway: Metabolic pathways - Dechloromonas aromatica (part 2 of 8)
KEGG pathway dar01100
Organism: Dechloromonas aromatica (Prokaryotes > Bacteria > Betaproteobacteria > Dechloromonas)
Projected from a reference pathway through KEGG orthologs, so not all of it need apply to this organism.

## Citrate cycle (TCA cycle, Krebs cycle) (module M00009, complete in this genome)
Step 2: Citrate <=> Isocitrate. Citrate <=> cis-Aconitate + H2O (R01325, EC 4.2.1.3). Catalysed by aconitate hydratase 2 / 2-methylisocitrate dehydratase: Daro_2882. Then: Isocitrate <=> cis-Aconitate + H2O (R01900, EC 4.2.1.3). Catalysed by aconitate hydratase 2 / 2-methylisocitrate dehydratase: Daro_2882. Alternatively: Citrate <=> Isocitrate (R01324, EC 4.2.1.3). Catalysed by aconitate hydratase 2 / 2-methylisocitrate dehydratase: Daro_2882.
Step 3: Isocitrate <=> 2-Oxoglutarate. Isocitrate + NADP+ <=> Oxalosuccinate + NADPH + H+ (R01899, EC 1.1.1.42). Catalysed by isocitrate dehydrogenase: Daro_3119, Daro_3120. Then: Oxalosuccinate <=> 2-Oxoglutarate + CO2 (R00268, EC 1.1.1.42). Catalysed by isocitrate dehydrogenase: Daro_3119, Daro_3120. Alternatively: Isocitrate + NADP+ <=> 2-Oxoglutarate + CO2 + NADPH + H+ (R00267, EC 1.1.1.42). Catalysed by isocitrate dehydrogenase: Daro_3119, Daro_3120.
Step 4: 2-Oxoglutarate + Enzyme N6-(lipoyl)lysine => [Dihydrolipoyllysine-residue succinyltransferase] S-succinyldihydrolipoyllysine. 2-Oxoglutarate + Thiamin diphosphate <=> 3-Carboxy-1-hydroxypropyl-ThPP + CO2 (R00621, EC 1.2.4.2). Catalysed by 2-oxoglutarate dehydrogenase E1 component: Daro_2859. Then: 3-Carboxy-1-hydroxypropyl-ThPP + Enzyme N6-(lipoyl)lysine <=> [Dihydrolipoyllysine-residue succinyltransferase] S-succinyldihydrolipoyllysine + Thiamin diphosphate (R03316, EC 1.2.4.2). Catalysed by 2-oxoglutarate dehydrogenase E1 component: Daro_2859. Alternatively: 2-Oxoglutarate + Enzyme N6-(lipoyl)lysine <=> [Dihydrolipoyllysine-residue succinyltransferase] S-succinyldihydrolipoyllysine + CO2 (R01700, EC 1.2.4.2). Catalysed by 2-oxoglutarate dehydrogenase E1 component: Daro_2859.
Step 5: [Dihydrolipoyllysine-residue succinyltransferase] S-succinyldihydrolipoyllysine => Succinyl-CoA + Enzyme N6-(dihydrolipoyl)lysine. Succinyl-CoA + Enzyme N6-(dihydrolipoyl)lysine <=> CoA + [Dihydrolipoyllysine-residue succinyltransferase] S-succinyldihydrolipoyllysine (R02570, EC 2.3.1.61). Catalysed by 2-oxoglutarate dehydrogenase E2 component (dihydrolipoamide succinyltransferase): Daro_2858.
Step 6: Enzyme N6-(dihydrolipoyl)lysine <=> Enzyme N6-(lipoyl)lysine. Enzyme N6-(dihydrolipoyl)lysine + NAD+ <=> Enzyme N6-(lipoyl)lysine + NADH + H+ (R07618, EC 1.8.1.4). Catalysed by dihydrolipoyl dehydrogenase: Daro_0440, Daro_2857.
Step 7: Succinyl-CoA <=> Succinate. ATP + Succinate + CoA <=> ADP + Orthophosphate + Succinyl-CoA (R00405, EC 6.2.1.5). Catalysed by succinyl-CoA synthetase alpha subunit: Daro_3363; succinyl-CoA synthetase beta subunit: Daro_3364. Alternatively: Succinyl-CoA + Acetate <=> Acetyl-CoA + Succinate (R10343, EC 2.8.3.18). Catalysed by succinyl-CoA:acetate CoA-transferase: Daro_2807.
Step 8: Succinate <=> Fumarate. Quinone + Succinate <=> Hydroquinone + Fumarate (R02164, EC 1.3.5.1). Catalysed by succinate dehydrogenase flavoprotein subunit: Daro_1777; succinate dehydrogenase flavoprotein subunit: Daro_2863; succinate dehydrogenase iron-sulfur subunit: Daro_2862; succinate dehydrogenase cytochrome b subunit: Daro_2865; succinate dehydrogenase membrane anchor subunit: Daro_2864; succinate dehydrogenase iron-sulfur subunit: Daro_1776; succinate dehydrogenase subunit C: Daro_1778.
Step 9: Fumarate <=> (S)-Malate. (S)-Malate <=> Fumarate + H2O (R01082, EC 4.2.1.2). Catalysed by fumarate hydratase, class I: Daro_1627; fumarate hydratase, class II: Daro_2935.
Step 10: (S)-Malate <=> Oxaloacetate. (S)-Malate + NAD+ <=> Oxaloacetate + NADH + H+ (R00342, EC 1.1.1.37). Catalysed by malate dehydrogenase: Daro_2867.

## De novo purine biosynthesis, PRPP + glutamine => IMP (module M00048, complete in this genome)
Step 1: 5-Phospho-alpha-D-ribose 1-diphosphate + L-Glutamine <=> 5-Phosphoribosylamine. 5-Phosphoribosylamine + Diphosphate + L-Glutamate <=> L-Glutamine + 5-Phospho-alpha-D-ribose 1-diphosphate + H2O (R01072, EC 2.4.2.14). Catalysed by amidophosphoribosyltransferase: Daro_0876.
Step 2: 5-Phosphoribosylamine <=> 5'-Phosphoribosylglycinamide. ATP + 5-Phosphoribosylamine + Glycine <=> ADP + Orthophosphate + 5'-Phosphoribosylglycinamide (R04144, EC 6.3.4.13). Catalysed by phosphoribosylamine---glycine ligase: Daro_3668.
Step 3: 5'-Phosphoribosylglycinamide <=> 5'-Phosphoribosyl-N-formylglycinamide. 10-Formyltetrahydrofolate + 5'-Phosphoribosylglycinamide <=> Tetrahydrofolate + 5'-Phosphoribosyl-N-formylglycinamide (R04325, EC 2.1.2.2). Catalysed by phosphoribosylglycinamide formyltransferase 1: Daro_3161. Alternatively: Formate + ATP + 5'-Phosphoribosylglycinamide <=> ADP + Orthophosphate + 5'-Phosphoribosyl-N-formylglycinamide (R06974, EC 6.3.1.21). Catalysed by phosphoribosylglycinamide formyltransferase 2: Daro_3552.
Step 4: 5'-Phosphoribosyl-N-formylglycinamide <=> 2-(Formamido)-N1-(5'-phosphoribosyl)acetamidine. ATP + 5'-Phosphoribosyl-N-formylglycinamide + L-Glutamine + H2O <=> ADP + Orthophosphate + 2-(Formamido)-N1-(5'-phosphoribosyl)acetamidine + L-Glutamate (R04463, EC 6.3.5.3). Catalysed by phosphoribosylformylglycinamidine synthase: Daro_1925.
Step 5: 2-(Formamido)-N1-(5'-phosphoribosyl)acetamidine <=> Aminoimidazole ribotide. ATP + 2-(Formamido)-N1-(5'-phosphoribosyl)acetamidine <=> ADP + Orthophosphate + Aminoimidazole ribotide (R04208, EC 6.3.3.1). Catalysed by phosphoribosylformylglycinamidine cyclo-ligase: Daro_3174.
Step 6: Aminoimidazole ribotide <=> 5-Carboxyamino-1-(5-phospho-D-ribosyl)imidazole. ATP + Aminoimidazole ribotide + HCO3- <=> ADP + Orthophosphate + 5-Carboxyamino-1-(5-phospho-D-ribosyl)imidazole (R07404, EC 6.3.4.18). Catalysed by 5-(carboxyamino)imidazole ribonucleotide synthase: Daro_0451.
Step 7: 5-Carboxyamino-1-(5-phospho-D-ribosyl)imidazole <=> 1-(5-Phospho-D-ribosyl)-5-amino-4-imidazolecarboxylate (R07405, EC 5.4.99.18). Catalysed by 5-(carboxyamino)imidazole ribonucleotide mutase: Daro_0449.
Step 8: 1-(5-Phospho-D-ribosyl)-5-amino-4-imidazolecarboxylate <=> 1-(5'-Phosphoribosyl)-5-amino-4-(N-succinocarboxamide)-imidazole. ATP + 1-(5-Phospho-D-ribosyl)-5-amino-4-imidazolecarboxylate + L-Aspartate <=> ADP + Orthophosphate + 1-(5'-Phosphoribosyl)-5-amino-4-(N-succinocarboxamide)-imidazole (R04591, EC 6.3.2.6). Catalysed by phosphoribosylaminoimidazole-succinocarboxamide synthase: Daro_3640.
Step 9: 1-(5'-Phosphoribosyl)-5-amino-4-(N-succinocarboxamide)-imidazole <=> 1-(5'-Phosphoribosyl)-5-amino-4-imidazolecarboxamide. 1-(5'-Phosphoribosyl)-5-amino-4-(N-succinocarboxamide)-imidazole <=> Fumarate + 1-(5'-Phosphoribosyl)-5-amino-4-imidazolecarboxamide (R04559, EC 4.3.2.2). Catalysed by adenylosuccinate lyase: Daro_3288.
Step 10: 1-(5'-Phosphoribosyl)-5-amino-4-imidazolecarboxamide <=> 1-(5'-Phosphoribosyl)-5-formamido-4-imidazolecarboxamide. 10-Formyltetrahydrofolate + 1-(5'-Phosphoribosyl)-5-amino-4-imidazolecarboxamide <=> Tetrahydrofolate + 1-(5'-Phosphoribosyl)-5-formamido-4-imidazolecarboxamide (R04560, EC 2.1.2.3). Catalysed by phosphoribosylaminoimidazolecarboxamide formyltransferase / IMP cyclohydrolase: Daro_3667.
Step 11: 1-(5'-Phosphoribosyl)-5-formamido-4-imidazolecarboxamide <=> IMP. IMP + H2O <=> 1-(5'-Phosphoribosyl)-5-formamido-4-imidazolecarboxamide (R01127, EC 3.5.4.10). Catalysed by phosphoribosylaminoimidazolecarboxamide formyltransferase / IMP cyclohydrolase: Daro_3667.

## Pentose phosphate pathway (Pentose phosphate cycle) (module M00004, complete in this genome)
Step 1: beta-D-Glucose 6-phosphate <=> D-Glucono-1,5-lactone 6-phosphate. beta-D-Glucose 6-phosphate + NADP+ <=> D-Glucono-1,5-lactone 6-phosphate + NADPH + H+ (R02736, EC 1.1.1.363, 1.1.1.49). Catalysed by glucose-6-phosphate 1-dehydrogenase: Daro_2070. Alternatively: beta-D-Glucose 6-phosphate + NAD+ <=> D-Glucono-1,5-lactone 6-phosphate + NADH + H+ (R10907, EC 1.1.1.363). Catalysed by glucose-6-phosphate 1-dehydrogenase: Daro_2070.
Step 2: D-Glucono-1,5-lactone 6-phosphate <=> 6-Phospho-D-gluconate. D-Glucono-1,5-lactone 6-phosphate + H2O <=> 6-Phospho-D-gluconate (R02035, EC 3.1.1.31). Catalysed by 6-phosphogluconolactonase: Daro_2071.
Step 3: 6-Phospho-D-gluconate <=> D-Ribulose 5-phosphate. 6-Phospho-D-gluconate + NADP+ <=> D-Ribulose 5-phosphate + CO2 + NADPH + H+ (R01528, EC 1.1.1.44). Catalysed by 6-phosphogluconate dehydrogenase: Daro_2069. Alternatively: 6-Phospho-D-gluconate + NAD+ <=> D-Ribulose 5-phosphate + CO2 + NADH + H+ (R10221, EC 1.1.1.343). Catalysed by 6-phosphogluconate dehydrogenase: Daro_2069.
Step 4: D-Ribulose 5-phosphate <=> D-Xylulose 5-phosphate. Reaction R01529 (Daro_3483), as in step 13 of module M00165.
Step 5: From the product of step 3: D-Ribulose 5-phosphate <=> D-Ribose 5-phosphate. Reaction R01056 (Daro_3560), as in step 12 of module M00165.
Step 6: D-Ribose 5-phosphate + D-Xylulose 5-phosphate <=> Sedoheptulose 7-phosphate + D-Glyceraldehyde 3-phosphate. Reaction R01641 (Daro_3591, Daro_3626), as in step 11 of module M00165.
Step 7: Sedoheptulose 7-phosphate + D-Glyceraldehyde 3-phosphate <=> D-Erythrose 4-phosphate + D-Fructose 6-phosphate. Reaction R08575 (Daro_2062), as in step 9 of module M00165.
Step 8: D-Erythrose 4-phosphate + D-Xylulose 5-phosphate <=> D-Fructose 6-phosphate + D-Glyceraldehyde 3-phosphate. Reaction R01067 (Daro_3591, Daro_3626), as in step 7 of module M00165.
Step 9: D-Fructose 6-phosphate <=> alpha-D-Glucose 6-phosphate. alpha-D-Glucose 6-phosphate <=> D-Fructose 6-phosphate (R13199, EC 5.3.1.9). Catalysed by glucose-6-phosphate isomerase: Daro_0581.
Step 10: alpha-D-Glucose 6-phosphate <=> beta-D-Glucose 6-phosphate (R02739, EC 5.1.3.15, 5.3.1.9). Catalysed by glucose-6-phosphate 1-epimerase: Daro_2733; glucose-6-phosphate isomerase: Daro_0581.

## Valine/isoleucine biosynthesis, pyruvate => valine / 2-oxobutanoate => isoleucine (module M00019, complete in this genome)
Step 1: Pyruvate <=> (S)-2-Acetolactate. (S)-2-Acetolactate + CO2 <=> 2 Pyruvate (R00226, EC 2.2.1.6). Catalysed by acetolactate synthase I/II/III large subunit: Daro_1620, Daro_3075; acetolactate synthase I/III small subunit: Daro_1619, Daro_3074.
Step 2: (S)-2-Acetolactate <=> 3-Hydroxy-3-methyl-2-oxobutanoic acid (R05071, EC 1.1.1.86). Catalysed by ketol-acid reductoisomerase: Daro_3073.
Step 3: 3-Hydroxy-3-methyl-2-oxobutanoic acid => (R)-2,3-Dihydroxy-3-methylbutanoate. (R)-2,3-Dihydroxy-3-methylbutanoate + NADP+ <=> 3-Hydroxy-3-methyl-2-oxobutanoic acid + NADPH + H+ (R04440, EC 1.1.1.86). Catalysed by ketol-acid reductoisomerase: Daro_3073.
  Alternative to steps 2-3: (S)-2-Acetolactate => (R)-2,3-Dihydroxy-3-methylbutanoate. (R)-2,3-Dihydroxy-3-methylbutanoate + NADP+ <=> (S)-2-Acetolactate + NADPH + H+ (R04439, EC 1.1.1.86). Catalysed by ketol-acid reductoisomerase: Daro_3073.
Step 4: (R)-2,3-Dihydroxy-3-methylbutanoate <=> 3-Methyl-2-oxobutanoic acid. (R)-2,3-Dihydroxy-3-methylbutanoate <=> 3-Methyl-2-oxobutanoic acid + H2O (R04441, EC 4.2.1.9). Catalysed by dihydroxy-acid dehydratase: Daro_0302.
Step 5: 3-Methyl-2-oxobutanoic acid <=> L-Valine. L-Valine + 2-Oxoglutarate <=> 3-Methyl-2-oxobutanoic acid + L-Glutamate (R01214, EC 2.6.1.42). Catalysed by branched-chain amino acid aminotransferase: Daro_3294, Daro_4078.
Step 6: New starting compound: 2-Oxobutanoate <=> (S)-2-Aceto-2-hydroxybutanoate. Pyruvate + 2-Oxobutanoate <=> (S)-2-Aceto-2-hydroxybutanoate + CO2 (R08648, EC 2.2.1.6). Catalysed by acetolactate synthase I/II/III large subunit: Daro_1620, Daro_3075; acetolactate synthase I/III small subunit: Daro_1619, Daro_3074.
Step 7: (S)-2-Aceto-2-hydroxybutanoate <=> (R)-3-Hydroxy-3-methyl-2-oxopentanoate (R05069, EC 1.1.1.86). Catalysed by ketol-acid reductoisomerase: Daro_3073.
Step 8: (R)-3-Hydroxy-3-methyl-2-oxopentanoate => (R)-2,3-Dihydroxy-3-methylpentanoate. (R)-2,3-Dihydroxy-3-methylpentanoate + NADP+ <=> (R)-3-Hydroxy-3-methyl-2-oxopentanoate + NADPH + H+ (R05068, EC 1.1.1.86). Catalysed by ketol-acid reductoisomerase: Daro_3073.
Step 9: (R)-2,3-Dihydroxy-3-methylpentanoate <=> (S)-3-Methyl-2-oxopentanoic acid. (R)-2,3-Dihydroxy-3-methylpentanoate <=> (S)-3-Methyl-2-oxopentanoic acid + H2O (R05070, EC 4.2.1.9). Catalysed by dihydroxy-acid dehydratase: Daro_0302.
Step 10: (S)-3-Methyl-2-oxopentanoic acid <=> L-Isoleucine. L-Isoleucine + 2-Oxoglutarate <=> (S)-3-Methyl-2-oxopentanoic acid + L-Glutamate (R02199, EC 2.6.1.42). Catalysed by branched-chain amino acid aminotransferase: Daro_3294, Daro_4078.

## Heme biosynthesis, plants and bacteria, glutamate => heme (module M00121, complete in this genome)
Step 1: L-Glutamate <=> L-Glutamyl-tRNA(Glu). tRNA(Glu) + L-Glutamate + ATP <=> L-Glutamyl-tRNA(Glu) + Diphosphate + AMP (R05578, EC 6.1.1.17). Catalysed by glutamyl-tRNA synthetase: Daro_1321.
Step 2: L-Glutamyl-tRNA(Glu) <=> (S)-4-Amino-5-oxopentanoate. L-Glutamyl-tRNA(Glu) + NADPH + H+ <=> (S)-4-Amino-5-oxopentanoate + tRNA(Glu) + NADP+ (R04109, EC 1.2.1.70). Catalysed by glutamyl-tRNA reductase: Daro_3689.
Step 3: (S)-4-Amino-5-oxopentanoate <=> 5-Aminolevulinate. 5-Aminolevulinate <=> (S)-4-Amino-5-oxopentanoate (R02272, EC 5.4.3.8). Catalysed by glutamate-1-semialdehyde 2,1-aminomutase: Daro_1245, Daro_3902.
Step 4: 5-Aminolevulinate <=> Porphobilinogen. 2 5-Aminolevulinate <=> Porphobilinogen + 2 H2O (R00036, EC 4.2.1.24). Catalysed by porphobilinogen synthase: Daro_0626.
Step 5: Porphobilinogen <=> Hydroxymethylbilane. 4 Porphobilinogen + H2O <=> Hydroxymethylbilane + 4 Ammonia (R00084, EC 2.5.1.61). Catalysed by hydroxymethylbilane synthase: Daro_3674.
Step 6: Hydroxymethylbilane <=> Uroporphyrinogen III. Hydroxymethylbilane <=> Uroporphyrinogen III + H2O (R03165, EC 4.2.1.75). Catalysed by uroporphyrinogen-III synthase: Daro_3673.
Step 7: Uroporphyrinogen III <=> Coproporphyrinogen III. Uroporphyrinogen III <=> Coproporphyrinogen III + 4 CO2 (R03197, EC 4.1.1.37). Catalysed by uroporphyrinogen decarboxylase: Daro_0032.
Step 8: Coproporphyrinogen III <=> Protoporphyrinogen IX. Coproporphyrinogen III + Oxygen <=> Protoporphyrinogen IX + 2 CO2 + 2 H2O (R03220, EC 1.3.3.3). Catalysed by coproporphyrinogen III oxidase: Daro_3669. Alternatively: Coproporphyrinogen III + 2 S-Adenosyl-L-methionine <=> Protoporphyrinogen IX + 2 CO2 + 2 L-Methionine + 2 5'-Deoxyadenosine (R06895, EC 1.3.98.3). Catalysed by oxygen-independent coproporphyrinogen III oxidase: Daro_1048.
Step 9: Protoporphyrinogen IX <=> Protoporphyrin. Protoporphyrinogen IX + 3 Acceptor <=> Protoporphyrin + 3 Reduced acceptor (R12605, EC 1.3.99.-). Catalysed by protoporphyrinogen IX oxidase: Daro_0281.
Step 10: Protoporphyrin <=> Heme. Protoporphyrin + Fe2+ <=> Heme + 2 H+ (R00310, EC 4.98.1.1). Catalysed by protoporphyrin/coproporphyrin ferrochelatase: Daro_0929.

## Histidine biosynthesis, PRPP => histidine (module M00026, complete in this genome)
Step 1: 5-Phospho-alpha-D-ribose 1-diphosphate <=> 1-(5-Phospho-D-ribosyl)-ATP. 1-(5-Phospho-D-ribosyl)-ATP + Diphosphate <=> ATP + 5-Phospho-alpha-D-ribose 1-diphosphate (R01071, EC 2.4.2.17). Catalysed by ATP phosphoribosyltransferase: Daro_3388; ATP phosphoribosyltransferase regulatory subunit: Daro_2975.
Step 2: 1-(5-Phospho-D-ribosyl)-ATP <=> Phosphoribosyl-AMP. 1-(5-Phospho-D-ribosyl)-ATP + H2O <=> Phosphoribosyl-AMP + Diphosphate (R04035, EC 3.6.1.31). Catalysed by phosphoribosyl-ATP pyrophosphohydrolase: Daro_3377.
Step 3: Phosphoribosyl-AMP <=> 5-(5-Phospho-D-ribosylaminoformimino)-1-(5-phosphoribosyl)-imidazole-4-carboxamide. Phosphoribosyl-AMP + H2O <=> 5-(5-Phospho-D-ribosylaminoformimino)-1-(5-phosphoribosyl)-imidazole-4-carboxamide (R04037, EC 3.5.4.19). Catalysed by phosphoribosyl-AMP cyclohydrolase: Daro_3378.
Step 4: 5-(5-Phospho-D-ribosylaminoformimino)-1-(5-phosphoribosyl)-imidazole-4-carboxamide <=> N-(5'-Phospho-D-1'-ribulosylformimino)-5-amino-1-(5''-phospho-D-ribosyl)-4-imidazolecarboxamide (R04640, EC 5.3.1.16). Catalysed by phosphoribosylformimino-5-aminoimidazole carboxamide ribotide isomerase: Daro_3380.
Step 5: N-(5'-Phospho-D-1'-ribulosylformimino)-5-amino-1-(5''-phospho-D-ribosyl)-4-imidazolecarboxamide <=> D-erythro-1-(Imidazol-4-yl)glycerol 3-phosphate. N-(5'-Phospho-D-1'-ribulosylformimino)-5-amino-1-(5''-phospho-D-ribosyl)-4-imidazolecarboxamide + L-Glutamine <=> D-erythro-1-(Imidazol-4-yl)glycerol 3-phosphate + 1-(5'-Phosphoribosyl)-5-amino-4-imidazolecarboxamide + L-Glutamate (R04558, EC 4.3.2.10). Catalysed by imidazole glycerol-phosphate synthase subunit HisF: Daro_3379; imidazole glycerol-phosphate synthase subunit HisH: Daro_3381.
Step 6: D-erythro-1-(Imidazol-4-yl)glycerol 3-phosphate <=> 3-(Imidazol-4-yl)-2-oxopropyl phosphate. D-erythro-1-(Imidazol-4-yl)glycerol 3-phosphate <=> 3-(Imidazol-4-yl)-2-oxopropyl phosphate + H2O (R03457, EC 4.2.1.19). Catalysed by imidazoleglycerol-phosphate dehydratase: Daro_3382.
Step 7: 3-(Imidazol-4-yl)-2-oxopropyl phosphate <=> L-Histidinol phosphate. L-Histidinol phosphate + 2-Oxoglutarate <=> 3-(Imidazol-4-yl)-2-oxopropyl phosphate + L-Glutamate (R03243, EC 2.6.1.9). Catalysed by histidinol-phosphate aminotransferase: Daro_1233, Daro_3383.
Step 8: L-Histidinol phosphate <=> L-Histidinol. L-Histidinol phosphate + H2O <=> L-Histidinol + Orthophosphate (R03013, EC 3.1.3.15). Catalysed by histidinol-phosphatase: Daro_3181.
Step 9: L-Histidinol <=> L-Histidinal. L-Histidinol + NAD+ <=> L-Histidinal + NADH + H+ (R03012, EC 1.1.1.23). Catalysed by histidinol dehydrogenase: Daro_3387.
Step 10: L-Histidinal <=> L-Histidine. L-Histidinal + H2O + NAD+ <=> L-Histidine + NADH + H+ (R01163, EC 1.1.1.23). Catalysed by histidinol dehydrogenase: Daro_3387.

## Glycolysis (Embden-Meyerhof pathway), glucose => pyruvate (module M00001, complete in this genome)
Step 1: alpha-D-Glucose <=> alpha-D-Glucose 6-phosphate. ATP + alpha-D-Glucose <=> ADP + alpha-D-Glucose 6-phosphate (R01786, EC 2.7.1.2). Catalysed by glucokinase: Daro_0592.
Step 2: alpha-D-Glucose 6-phosphate <=> D-Fructose 6-phosphate. Reaction R13199 (Daro_0581), as in step 9 of module M00004.
Step 3: D-Fructose 6-phosphate <=> D-Fructose 1,6-bisphosphate. ATP + D-Fructose 6-phosphate <=> ADP + D-Fructose 1,6-bisphosphate (R00756, EC 2.7.1.11). Catalysed by ATP-dependent phosphofructokinase / diphosphate-dependent phosphofructokinase: Daro_3204.
Step 4: D-Fructose 1,6-bisphosphate <=> Glycerone phosphate + D-Glyceraldehyde 3-phosphate. Reaction R01068 (Daro_3596, Daro_3624), as in step 5 of module M00165.
Step 5: Glycerone phosphate <=> D-Glyceraldehyde 3-phosphate. Reaction R01015 (Daro_0947), as in step 4 of module M00165.
Step 6: D-Glyceraldehyde 3-phosphate <=> 3-Phospho-D-glyceroyl phosphate. Reaction R01061 (Daro_3592, Daro_3625), as in step 3 of module M00165.
Step 7: 3-Phospho-D-glyceroyl phosphate <=> 3-Phospho-D-glycerate. Reaction R01512 (Daro_3594), as in step 2 of module M00165.
Step 8: 3-Phospho-D-glycerate <=> 2-Phospho-D-glycerate. 2-Phospho-D-glycerate <=> 3-Phospho-D-glycerate (R01518, EC 5.4.2.11, 5.4.2.12). Catalysed by 2,3-bisphosphoglycerate-independent phosphoglycerate mutase: Daro_0233; 2,3-bisphosphoglycerate-dependent phosphoglycerate mutase: Daro_0602.
Step 9: 2-Phospho-D-glycerate <=> Phosphoenolpyruvate. 2-Phospho-D-glycerate <=> Phosphoenolpyruvate + H2O (R00658, EC 4.2.1.11). Catalysed by enolase 1/2/3: Daro_2364.
Step 10: Phosphoenolpyruvate <=> Pyruvate. ATP + Pyruvate <=> ADP + Phosphoenolpyruvate (R00200, EC 2.7.1.40). Catalysed by pyruvate kinase: Daro_2117, Daro_3595.

## Lysine biosynthesis, succinyl-DAP pathway, aspartate => lysine (module M00016, complete in this genome)
Step 1: L-Aspartate <=> 4-Phospho-L-aspartate. ATP + L-Aspartate <=> ADP + 4-Phospho-L-aspartate (R00480, EC 2.7.2.4). Catalysed by aspartate kinase: Daro_2515.
Step 2: 4-Phospho-L-aspartate <=> L-Aspartate 4-semialdehyde. L-Aspartate 4-semialdehyde + Orthophosphate + NADP+ <=> 4-Phospho-L-aspartate + NADPH + H+ (R02291, EC 1.2.1.11). Catalysed by aspartate-semialdehyde dehydrogenase: Daro_0865.
Step 3: L-Aspartate 4-semialdehyde <=> (2S,4S)-4-Hydroxy-2,3,4,5-tetrahydrodipicolinate. L-Aspartate 4-semialdehyde + Pyruvate <=> (2S,4S)-4-Hydroxy-2,3,4,5-tetrahydrodipicolinate + H2O (R10147, EC 4.3.3.7). Catalysed by 4-hydroxy-tetrahydrodipicolinate synthase: Daro_0846.
Step 4: (2S,4S)-4-Hydroxy-2,3,4,5-tetrahydrodipicolinate <=> 2,3,4,5-Tetrahydrodipicolinate. 2,3,4,5-Tetrahydrodipicolinate + NAD+ + H2O <=> (2S,4S)-4-Hydroxy-2,3,4,5-tetrahydrodipicolinate + NADH + H+ (R04198, EC 1.17.1.8). Catalysed by 4-hydroxy-tetrahydrodipicolinate reductase: Daro_0936. Alternatively: 2,3,4,5-Tetrahydrodipicolinate + NADP+ + H2O <=> (2S,4S)-4-Hydroxy-2,3,4,5-tetrahydrodipicolinate + NADPH + H+ (R04199, EC 1.17.1.8). Catalysed by 4-hydroxy-tetrahydrodipicolinate reductase: Daro_0936.
Step 5: 2,3,4,5-Tetrahydrodipicolinate <=> N-Succinyl-2-L-amino-6-oxoheptanedioate. Succinyl-CoA + 2,3,4,5-Tetrahydrodipicolinate + H2O <=> CoA + N-Succinyl-2-L-amino-6-oxoheptanedioate (R04365, EC 2.3.1.117). Catalysed by 2,3,4,5-tetrahydropyridine-2,6-dicarboxylate N-succinyltransferase: Daro_1726.
Step 6: N-Succinyl-2-L-amino-6-oxoheptanedioate <=> N-Succinyl-LL-2,6-diaminoheptanedioate. N-Succinyl-LL-2,6-diaminoheptanedioate + 2-Oxoglutarate <=> N-Succinyl-2-L-amino-6-oxoheptanedioate + L-Glutamate (R04475, EC 2.6.1.17). Catalysed by acetylornithine/N-succinyldiaminopimelate aminotransferase: Daro_1679, Daro_3033; N-succinyldiaminopimelate aminotransferase: Daro_1727.
Step 7: N-Succinyl-LL-2,6-diaminoheptanedioate <=> LL-2,6-Diaminoheptanedioate. N-Succinyl-LL-2,6-diaminoheptanedioate + H2O <=> Succinate + LL-2,6-Diaminoheptanedioate (R02734, EC 3.5.1.18). Catalysed by succinyl-diaminopimelate desuccinylase: Daro_1724.
Step 8: LL-2,6-Diaminoheptanedioate <=> meso-2,6-Diaminoheptanedioate (R02735, EC 5.1.1.7). Catalysed by diaminopimelate epimerase: Daro_0192.
Step 9: meso-2,6-Diaminoheptanedioate <=> L-Lysine. meso-2,6-Diaminoheptanedioate <=> L-Lysine + CO2 (R00451, EC 4.1.1.20). Catalysed by diaminopimelate decarboxylase: Daro_0207, Daro_1645, Daro_2435.

## Cobalamin biosynthesis, cobyrinate a,c-diamide => cobalamin (module M00122, complete in this genome)
Step 1: Cob(II)yrinate a,c diamide <=> Adenosyl cobyrinate a,c diamide. 2 ATP + 2 Cob(II)yrinate a,c diamide + [Reduced NADPH---hemoprotein reductase] <=> 2 Triphosphate + 2 Adenosyl cobyrinate a,c diamide + [Oxidized NADPH---hemoprotein reductase] (R12184, EC 2.5.1.17). Catalysed by cob(I)alamin adenosyltransferase: Daro_3318; cob(I)alamin adenosyltransferase: Daro_4033.
Step 2: Adenosyl cobyrinate a,c diamide <=> Adenosyl cobyrinate hexaamide. Adenosyl cobyrinate a,c diamide + 4 L-Glutamine + 4 ATP + 4 H2O <=> Adenosyl cobyrinate hexaamide + 4 L-Glutamate + 4 Orthophosphate + 4 ADP (R05225, EC 6.3.5.10). Catalysed by adenosylcobyric acid synthase: Daro_0144.
Step 3: Adenosyl cobyrinate hexaamide <=> Adenosyl cobinamide. ATP + Adenosyl cobyrinate hexaamide + (R)-1-Aminopropan-2-ol <=> ADP + Orthophosphate + Adenosyl cobinamide (R07302, EC 6.3.1.10). Catalysed by cobalamin biosynthesis protein CobC: Daro_0139; adenosylcobinamide-phosphate synthase: Daro_0140, Daro_3023.
Step 4: Adenosyl cobinamide <=> Adenosyl cobinamide phosphate. Adenosyl cobinamide + ATP <=> Adenosyl cobinamide phosphate + ADP (R05221, EC 2.7.1.156). Catalysed by adenosylcobinamide kinase / adenosylcobinamide-phosphate guanylyltransferase: Daro_0147. Alternatively: Adenosyl cobinamide + GTP <=> Adenosyl cobinamide phosphate + GDP (R06558, EC 2.7.1.156). Catalysed by adenosylcobinamide kinase / adenosylcobinamide-phosphate guanylyltransferase: Daro_0147.
  Alternative to steps 3-4: Adenosyl cobyrinate hexaamide <=> Adenosyl cobinamide phosphate. Adenosyl cobyrinate hexaamide + D-1-Aminopropan-2-ol O-phosphate + ATP <=> Adenosyl cobinamide phosphate + ADP + Orthophosphate (R06529, EC 6.3.1.10). Catalysed by cobalamin biosynthesis protein CobC: Daro_0139; adenosylcobinamide-phosphate synthase: Daro_0140, Daro_3023.
Step 5: Adenosyl cobinamide phosphate <=> Adenosine-GDP-cobinamide. Adenosyl cobinamide phosphate + GTP <=> Adenosine-GDP-cobinamide + Diphosphate (R05222, EC 2.7.7.62). Catalysed by adenosylcobinamide kinase / adenosylcobinamide-phosphate guanylyltransferase: Daro_0147.
Step 6: New starting compound: Dimethylbenzimidazole <=> N1-(5-Phospho-alpha-D-ribosyl)-5,6-dimethylbenzimidazole. Nicotinate D-ribonucleotide + Dimethylbenzimidazole <=> Nicotinate + N1-(5-Phospho-alpha-D-ribosyl)-5,6-dimethylbenzimidazole + H+ (R04148, EC 2.4.2.21). Catalysed by nicotinate-nucleotide--dimethylbenzimidazole phosphoribosyltransferase: Daro_0148.
Step 7: N1-(5-Phospho-alpha-D-ribosyl)-5,6-dimethylbenzimidazole <=> alpha-Ribazole. N1-(5-Phospho-alpha-D-ribosyl)-5,6-dimethylbenzimidazole + H2O <=> alpha-Ribazole + Orthophosphate (R04594, EC 3.1.3.73). Catalysed by alpha-ribazole phosphatase: Daro_0151.
Step 8: Adenosine-GDP-cobinamide + alpha-Ribazole <=> Cobamide coenzyme. Cobamide coenzyme + GMP <=> Adenosine-GDP-cobinamide + alpha-Ribazole (R05223, EC 2.7.8.26). Catalysed by adenosylcobinamide-GDP ribazoletransferase: Daro_0149.

## Pimeloyl-ACP biosynthesis, BioC-BioH pathway, malonyl-ACP => pimeloyl-ACP (module M00572, complete in this genome)
Step 1: Malonyl-[acyl-carrier protein] <=> Malonyl-[acp] methyl ester. S-Adenosyl-L-methionine + Malonyl-[acyl-carrier protein] <=> S-Adenosyl-L-homocysteine + Malonyl-[acp] methyl ester (R09543, EC 2.1.1.197). Catalysed by malonyl-CoA O-methyltransferase: Daro_0619, Daro_2899.
Step 2: Malonyl-[acp] methyl ester <=> 3-Ketoglutaryl-[acp] methyl ester. Malonyl-[acp] methyl ester + Malonyl-[acyl-carrier protein] <=> 3-Ketoglutaryl-[acp] methyl ester + CO2 + Acyl-carrier protein (R10115, EC 2.3.1.179, 2.3.1.41). Catalysed by 3-oxoacyl-[acyl-carrier-protein] synthase I: Daro_2374, Daro_4185; 3-oxoacyl-[acyl-carrier-protein] synthase II: Daro_1172, Daro_2019, Daro_4170.
Step 3: 3-Ketoglutaryl-[acp] methyl ester <=> 3-Hydroxyglutaryl-[acp] methyl ester. 3-Ketoglutaryl-[acp] methyl ester + NADPH + H+ <=> 3-Hydroxyglutaryl-[acp] methyl ester + NADP+ (R10116, EC 1.1.1.100). Catalysed by 3-oxoacyl-[acyl-carrier protein] reductase: Daro_2017, Daro_4188.
Step 4: 3-Hydroxyglutaryl-[acp] methyl ester <=> Enoylglutaryl-[acp] methyl ester. 3-Hydroxyglutaryl-[acp] methyl ester <=> Enoylglutaryl-[acp] methyl ester + H2O (R10117, EC 4.2.1.59). Catalysed by 3-hydroxyacyl-[acyl-carrier-protein] dehydratase: Daro_1753, Daro_4174.
Step 5: Enoylglutaryl-[acp] methyl ester <=> Glutaryl-[acp] methyl ester. Enoylglutaryl-[acp] methyl ester + NADPH + H+ <=> Glutaryl-[acp] methyl ester + NADP+ (R10118, EC 1.3.1.10). Catalysed by enoyl-[acyl-carrier protein] reductase I: Daro_0978, Daro_1935.
Step 6: Glutaryl-[acp] methyl ester <=> 3-Ketopimeloyl-[acp] methyl ester. Glutaryl-[acp] methyl ester + Malonyl-[acyl-carrier protein] <=> 3-Ketopimeloyl-[acp] methyl ester + CO2 + Acyl-carrier protein (R10119, EC 2.3.1.179, 2.3.1.41). Catalysed by 3-oxoacyl-[acyl-carrier-protein] synthase I: Daro_2374, Daro_4185; 3-oxoacyl-[acyl-carrier-protein] synthase II: Daro_1172, Daro_2019, Daro_4170.
Step 7: 3-Ketopimeloyl-[acp] methyl ester <=> 3-Hydroxypimeloyl-[acp] methyl ester. 3-Ketopimeloyl-[acp] methyl ester + NADPH + H+ <=> 3-Hydroxypimeloyl-[acp] methyl ester + NADP+ (R10120, EC 1.1.1.100). Catalysed by 3-oxoacyl-[acyl-carrier protein] reductase: Daro_2017, Daro_4188.
Step 8: 3-Hydroxypimeloyl-[acp] methyl ester <=> Enoylpimeloyl-[acp] methyl ester. 3-Hydroxypimeloyl-[acp] methyl ester <=> Enoylpimeloyl-[acp] methyl ester + H2O (R10121, EC 4.2.1.59). Catalysed by 3-hydroxyacyl-[acyl-carrier-protein] dehydratase: Daro_1753, Daro_4174.
Step 9: Enoylpimeloyl-[acp] methyl ester <=> Pimeloyl-[acyl-carrier protein] methyl ester. Enoylpimeloyl-[acp] methyl ester + NADPH + H+ <=> Pimeloyl-[acyl-carrier protein] methyl ester + NADP+ (R10122, EC 1.3.1.10). Catalysed by enoyl-[acyl-carrier protein] reductase I: Daro_0978, Daro_1935.
Step 10: Pimeloyl-[acyl-carrier protein] methyl ester <=> Pimeloyl-[acyl-carrier protein]. Pimeloyl-[acyl-carrier protein] methyl ester + H2O <=> Pimeloyl-[acyl-carrier protein] + Methanol (R09725, EC 3.1.1.85). Catalysed by pimeloyl-[acyl-carrier protein] methyl ester esterase: Daro_2898.

## Gluconeogenesis, oxaloacetate => fructose-6P (module M00003, complete in this genome)
Step 1: Oxaloacetate <=> Phosphoenolpyruvate. GTP + Oxaloacetate <=> GDP + Phosphoenolpyruvate + CO2 (R00431, EC 4.1.1.32). Catalysed by phosphoenolpyruvate carboxykinase (GTP): Daro_0665. Alternatively: ITP + Oxaloacetate <=> IDP + Phosphoenolpyruvate + CO2 (R00726, EC 4.1.1.32). Catalysed by phosphoenolpyruvate carboxykinase (GTP): Daro_0665.
Step 2: Phosphoenolpyruvate <=> 2-Phospho-D-glycerate. Reaction R00658 (Daro_2364), as in step 9 of module M00001.
Step 3: 2-Phospho-D-glycerate <=> 3-Phospho-D-glycerate. Reaction R01518 (Daro_0233, Daro_0602), as in step 8 of module M00001.
Step 4: 3-Phospho-D-glycerate <=> 3-Phospho-D-glyceroyl phosphate. Reaction R01512 (Daro_3594), as in step 2 of module M00165.
Step 5: 3-Phospho-D-glyceroyl phosphate <=> D-Glyceraldehyde 3-phosphate. Reaction R01061 (Daro_3592, Daro_3625), as in step 3 of module M00165.
Step 6: D-Glyceraldehyde 3-phosphate <=> Glycerone phosphate. Reaction R01015 (Daro_0947), as in step 4 of module M00165.
Step 7: Glycerone phosphate + D-Glyceraldehyde 3-phosphate <=> D-Fructose 1,6-bisphosphate. Reaction R01068 (Daro_3596, Daro_3624), as in step 5 of module M00165.
Step 8: D-Fructose 1,6-bisphosphate <=> D-Fructose 6-phosphate. Reaction R00762 (Daro_3628, Daro_3589), as in step 6 of module M00165.

## Ubiquinone biosynthesis, prokaryotes, chorismate (+ polyprenyl-PP) => ubiquinol (module M00117, complete in this genome)
Step 1: Chorismate <=> 4-Hydroxybenzoate. 4-Hydroxybenzoate + Pyruvate <=> Chorismate (R01302, EC 4.1.3.40). Catalysed by chorismate lyase: Daro_3252; chorismate lyase / 3-hydroxybenzoate synthase: Daro_4196.
Step 2: 4-Hydroxybenzoate + all-trans-Polyprenyl diphosphate <=> 4-Hydroxy-3-polyprenylbenzoate. all-trans-Polyprenyl diphosphate + 4-Hydroxybenzoate <=> 4-Hydroxy-3-polyprenylbenzoate + Diphosphate (R05000, EC 2.5.1.39). Catalysed by 4-hydroxybenzoate polyprenyltransferase: Daro_0413.
Step 3: 4-Hydroxy-3-polyprenylbenzoate <=> 2-Polyprenylphenol. 2-Polyprenylphenol + CO2 <=> 4-Hydroxy-3-polyprenylbenzoate (R04985, EC 4.1.1.98). Catalysed by 4-hydroxy-3-polyprenylbenzoate decarboxylase: Daro_0415; flavin prenyltransferase: Daro_0067.
Step 4: 2-Polyprenylphenol <=> 2-Polyprenyl-6-hydroxyphenol. 2-Polyprenylphenol + NADPH + H+ + Oxygen <=> 2-Polyprenyl-6-hydroxyphenol + NADP+ + H2O (R08768, EC 1.14.13.240). Catalysed by 2-polyprenylphenol 6-hydroxylase: Daro_3510.
